# Glycolysis / Gluconeogenesis - Sphingobium sp. SYK-6
KEGG pathway ssy00010
Organism: Sphingobium sp. SYK-6 (Prokaryotes > Bacteria > Alphaproteobacteria > Sphingobium)
The steps and any description are KEGG's general ones. This genome's genes are matched to them by orthology.
Class: Metabolism > Carbohydrate metabolism

Glycolysis (Embden-Meyerhof pathway), glucose => pyruvate (module M00001, complete in this genome)
Step 1: alpha-D-Glucose => alpha-D-Glucose 6-phosphate. ATP + alpha-D-Glucose <=> ADP + alpha-D-Glucose 6-phosphate (R01786, EC 2.7.1.2). Catalysed by glucokinase: glk (SLG_32100).
Step 2: alpha-D-Glucose 6-phosphate <=> D-Fructose 6-phosphate (R13199, EC 5.3.1.9). Catalysed by glucose-6-phosphate isomerase: pgi (SLG_24770).
Step 3: D-Fructose 6-phosphate => D-Fructose 1,6-bisphosphate. ATP + D-Fructose 6-phosphate <=> ADP + D-Fructose 1,6-bisphosphate (R00756, EC 2.7.1.11). Catalysed by 6-phosphofructokinase 2: SLG_20410.
Step 4: D-Fructose 1,6-bisphosphate <=> Glycerone phosphate + D-Glyceraldehyde 3-phosphate (R01068, EC 4.1.2.13). Catalysed by fructose-bisphosphate aldolase, class I: SLG_23320.
Step 5: Glycerone phosphate <=> D-Glyceraldehyde 3-phosphate. D-Glyceraldehyde 3-phosphate <=> Glycerone phosphate (R01015, EC 5.3.1.1). Catalysed by triosephosphate isomerase (TIM): tpiA (SLG_25820).
Step 6: D-Glyceraldehyde 3-phosphate <=> 3-Phospho-D-glyceroyl phosphate. D-Glyceraldehyde 3-phosphate + Orthophosphate + NAD+ <=> 3-Phospho-D-glyceroyl phosphate + NADH + H+ (R01061, EC 1.2.1.12). Catalysed by glyceraldehyde 3-phosphate dehydrogenase (phosphorylating): SLG_23350.
Step 7: 3-Phospho-D-glyceroyl phosphate <=> 3-Phospho-D-glycerate. ATP + 3-Phospho-D-glycerate <=> ADP + 3-Phospho-D-glyceroyl phosphate (R01512, EC 2.7.2.3). Catalysed by phosphoglycerate kinase: pgk (SLG_23340).
Step 8: 3-Phospho-D-glycerate <=> 2-Phospho-D-glycerate. 2-Phospho-D-glycerate <=> 3-Phospho-D-glycerate (R01518, EC 5.4.2.11). Catalysed by 2,3-bisphosphoglycerate-dependent phosphoglycerate mutase: gpm (SLG_05370).
Step 9: 2-Phospho-D-glycerate <=> Phosphoenolpyruvate. 2-Phospho-D-glycerate <=> Phosphoenolpyruvate + H2O (R00658, EC 4.2.1.11). Catalysed by enolase 1/2/3: eno (SLG_24020).
Step 10: Phosphoenolpyruvate => Pyruvate. ATP + Pyruvate <=> ADP + Phosphoenolpyruvate (R00200, EC 2.7.1.40). Catalysed by pyruvate kinase: pyk (SLG_05190).

Gluconeogenesis, oxaloacetate => fructose-6P (module M00003, complete in this genome)
Step 1: Oxaloacetate => Phosphoenolpyruvate. ATP + Oxaloacetate <=> ADP + Phosphoenolpyruvate + CO2 (R00341, EC 4.1.1.49). Catalysed by phosphoenolpyruvate carboxykinase (ATP): pckA (SLG_14800).
Step 2: Phosphoenolpyruvate <=> 2-Phospho-D-glycerate. Reaction R00658 (eno), as in step 9 of module M00001.
Step 3: 2-Phospho-D-glycerate <=> 3-Phospho-D-glycerate. Reaction R01518 (gpm), as in step 8 of module M00001.
Step 4: 3-Phospho-D-glycerate <=> 3-Phospho-D-glyceroyl phosphate. Reaction R01512 (pgk), as in step 7 of module M00001.
Step 5: 3-Phospho-D-glyceroyl phosphate <=> D-Glyceraldehyde 3-phosphate. Reaction R01061 (SLG_23350), as in step 6 of module M00001.
Step 6: D-Glyceraldehyde 3-phosphate <=> Glycerone phosphate. Reaction R01015 (tpiA), as in step 5 of module M00001.
Step 7: Glycerone phosphate + D-Glyceraldehyde 3-phosphate <=> D-Fructose 1,6-bisphosphate. Reaction R01068 (SLG_23320), as in step 4 of module M00001.
Step 8: D-Fructose 1,6-bisphosphate => D-Fructose 6-phosphate. D-Fructose 1,6-bisphosphate + H2O <=> D-Fructose 6-phosphate + Orthophosphate (R00762, EC 3.1.3.11). Catalysed by fructose-1,6-bisphosphatase II / sedoheptulose-1,7-bisphosphatase: glpX (SLG_14390).

Pyruvate oxidation, pyruvate => acetyl-CoA (module M00307, complete in this genome)
Step 1: Pyruvate + Thiamin diphosphate => 2-(alpha-Hydroxyethyl)thiamine diphosphate. Pyruvate + Thiamin diphosphate <=> 2-(alpha-Hydroxyethyl)thiamine diphosphate + CO2 (R00014, EC 1.2.4.1). Catalysed by pyruvate dehydrogenase E1 component subunit alpha: pdhA (SLG_18960), pdhA (SLG_24000); pyruvate dehydrogenase E1 component subunit beta: pdhB (SLG_18970), pdhB (SLG_23990); pyruvate dehydrogenase E1 component: SLG_11810.
Step 2: 2-(alpha-Hydroxyethyl)thiamine diphosphate + Enzyme N6-(lipoyl)lysine <=> [Dihydrolipoyllysine-residue acetyltransferase] S-acetyldihydrolipoyllysine + Thiamin diphosphate (R03270, EC 1.2.4.1). Catalysed by pyruvate dehydrogenase E1 component subunit alpha: pdhA; pyruvate dehydrogenase E1 component subunit beta: pdhB; pyruvate dehydrogenase E1 component: SLG_11810.
Step 3: [Dihydrolipoyllysine-residue acetyltransferase] S-acetyldihydrolipoyllysine <=> Acetyl-CoA + Enzyme N6-(dihydrolipoyl)lysine. Acetyl-CoA + Enzyme N6-(dihydrolipoyl)lysine <=> CoA + [Dihydrolipoyllysine-residue acetyltransferase] S-acetyldihydrolipoyllysine (R02569, EC 2.3.1.12). Catalysed by pyruvate dehydrogenase E2 component (dihydrolipoyllysine-residue acetyltransferase): SLG_18980, pdhC (SLG_36230).
- Alternative to steps 1-3: Pyruvate => Acetyl-CoA. Pyruvate + CoA + NAD+ <=> Acetyl-CoA + CO2 + NADH + H+ (R00209, EC 1.2.1.104). Catalysed by pyruvate dehydrogenase E1 component subunit alpha: pdhA; pyruvate dehydrogenase E1 component subunit beta: pdhB; pyruvate dehydrogenase E1 component: SLG_11810; dihydrolipoyl dehydrogenase: pdhD (SLG_00750), lpd (SLG_09680), pdhD (SLG_36250); pyruvate dehydrogenase E2 component (dihydrolipoyllysine-residue acetyltransferase): SLG_18980, pdhC.
Step 4: Enzyme N6-(dihydrolipoyl)lysine <=> Enzyme N6-(lipoyl)lysine. Enzyme N6-(dihydrolipoyl)lysine + NAD+ <=> Enzyme N6-(lipoyl)lysine + NADH + H+ (R07618, EC 1.8.1.4). Catalysed by dihydrolipoyl dehydrogenase: pdhD, lpd.

Further reactions
- beta-D-Glucose => beta-D-Glucose 6-phosphate. ATP + beta-D-Glucose <=> ADP + beta-D-Glucose 6-phosphate (R01600, EC 2.7.1.2). Catalysed by glucokinase: glk.
- alpha-D-Glucose 6-phosphate <=> beta-D-Glucose 6-phosphate (R02739, EC 5.3.1.9). Catalysed by glucose-6-phosphate isomerase: pgi.
- alpha-D-Glucose 6-phosphate <=> beta-D-Fructose 6-phosphate (R02740, EC 5.3.1.9). Catalysed by glucose-6-phosphate isomerase: pgi.
- Pyruvate <=> Phosphoenolpyruvate. ATP + Pyruvate + H2O <=> AMP + Phosphoenolpyruvate + Orthophosphate (R00199, EC 2.7.9.2). Catalysed by pyruvate, water dikinase: SLG_06530, SLG_06540, SLG_16880.
- Pyruvate <=> Phosphoenolpyruvate. ATP + Pyruvate + Orthophosphate <=> AMP + Phosphoenolpyruvate + Diphosphate (R00206, EC 2.7.9.1). Catalysed by pyruvate, orthophosphate dikinase: ppdK (SLG_17310).
- Acetyl-CoA => Acetate. ATP + Acetate + CoA <=> ADP + Acetyl-CoA + Orthophosphate (R00229, EC 6.2.1.13). Catalysed by acetate---CoA ligase (ADP-forming): SLG_07660, ferA (SLG_25020), SLG_35010.
- Acetate => Acetyl-CoA. ATP + Acetate + CoA <=> AMP + Diphosphate + Acetyl-CoA (R00235, EC 6.2.1.1). Catalysed by acetyl-CoA synthetase: acs (SLG_00120).
- Acetaldehyde <=> Acetate. Acetaldehyde + NAD+ + H2O <=> Acetate + NADH + H+ (R00710, EC 1.2.1.3). Catalysed by aldehyde dehydrogenase (NAD+): SLG_07270, SLG_12020, SLG_20400, SLG_27920, SLG_28320; alcohol / (R,R)-butanediol / aldehyde dehydrogenase: adh (SLG_34750).
- Acetaldehyde <=> Acetate. Acetaldehyde + NADP+ + H2O <=> Acetate + NADPH + H+ (R00711, EC 1.2.1.-). Catalysed by aldehyde dehydrogenase: SLG_27210, SLG_p_00680.
- Ethanol <=> Acetaldehyde. Ethanol + NAD+ <=> Acetaldehyde + NADH + H+ (R00754, EC 1.1.1.1). Catalysed by S-(hydroxymethyl)glutathione dehydrogenase / alcohol dehydrogenase: SLG_09790, SLG_18870; alcohol dehydrogenase, propanol-preferring: adh (SLG_06930), SLG_25300, adh (SLG_27220), adh (SLG_p_00690); alcohol / (R,R)-butanediol / aldehyde dehydrogenase: adh.
- D-Glucose 1-phosphate <=> alpha-D-Glucose 6-phosphate (R00959, EC 5.4.2.2). Catalysed by phosphoglucomutase: pgm (SLG_08620).

Modules complete in this genome
- Glycolysis, core module involving three-carbon compounds (M00002)
- Gluconeogenesis, oxaloacetate => fructose-6P (M00003)
- Glycolysis (Embden-Meyerhof pathway), glucose => pyruvate (M00001)
- Pyruvate oxidation, pyruvate => acetyl-CoA (M00307)
